Transport in Enterobacter roggenkampii
Subsystem of 1812935.7 (emmamglass/ProbioticsAndWomensHealth), a genome-scale metabolic model of Enterobacter roggenkampii. It holds 40 reactions.
The model file names no subsystems; reactions are grouped by the subsystem or pathway that their identifiers have in BiGG, VMH, KEGG or MetaCyc, so a group may be only a fragment of its pathway.

- L-Tryptophan [extracellular] + H+ [extracellular] ⇌ L-Tryptophan [cytosol] + H+ [cytosol]. Trans-Rxnbwi-115637.Ce.Maizeexp.Trp_Trp (EC 2.A.3.1.-), no gene assigned.
- Nicotinamide [extracellular] ⇌ Nicotinamide [cytosol]. Nicotinamide Transport, no gene assigned.
- 2 L-Phenylalanine [extracellular] + 2 H+ [extracellular] ⇌ 2 L-Phenylalanine [cytosol] + 2 H+ [cytosol]. Cotransport of L-phenylalanine and H+, no gene assigned.
- Adenosine [extracellular] ⇌ Adenosine [cytosol]. adenosine transport via diffusion (extracellular to periplasm), no gene assigned.
- 2 NADPH [cytosol] + O2 [cytosol] + 14 H+ [cytosol] → 2 H2O [extracellular] + 2 NADP [cytosol] + 12 H+ [extracellular]. Light_rxn_1, no gene assigned.
- BIOT [extracellular] ⇌ BIOT [cytosol]. TRANS-RXN0-240.cp, no gene assigned.
- Choline [extracellular] + H+ [extracellular] ⇌ H+ [cytosol] + Choline [cytosol]. choline transport via proton symport (periplasm), no gene assigned.
- 2 L-Methionine [extracellular] + 2 H+ [extracellular] ⇌ 2 L-Methionine [cytosol] + 2 H+ [cytosol]. Cotransport of L-methionine and H+, no gene assigned.
- Malonate [extracellular] + 2 H+ [extracellular] ⇌ 2 H+ [cytosol] + Malonate [cytosol]. Malonate transport via proton symport, no gene assigned.
- Na+ [extracellular] + Malonate [extracellular] ⇌ Na+ [cytosol] + Malonate [cytosol]. transport of malonate [extraorganism-cytosol](secondary symport), no gene assigned.
- 2 Cl- [extracellular] + H+ [extracellular] ⇌ H+ [cytosol] + 2 Cl- [cytosol]. Chloride/Proton Antiport, no gene assigned.
- 2 L-Histidine [extracellular] + 2 H+ [extracellular] ⇌ 2 H+ [cytosol] + 2 L-Histidine [cytosol]. Cotransport of L-histidine and H+, no gene assigned.
- 3 Phosphate [extracellular] + 3 ADP [cytosol] + 14 H+ [extracellular] ⇌ 3 H2O [cytosol] + 3 ATP [cytosol] + 11 H+ [cytosol]. Light_rxn_2, no gene assigned.
- Mn2+ [extracellular] + H2O [extracellular] + ATP [cytosol] ⇌ Mn2+ [cytosol] + ADP [cytosol] + Phosphate [cytosol] + H+ [cytosol]. Abc-Type Manganese Permease Complex (EC 3.6.3.35, 3.A.1.15.-, 7.2.2.c), no gene assigned.
- 2 H+ [extracellular] + 2 L-Cysteine [extracellular] ⇌ 2 H+ [cytosol] + 2 L-Cysteine [cytosol]. Cotransport of L-cysteine and H+, no gene assigned.
- Pyridoxol [extracellular] + H2O [cytosol] + ATP [cytosol] → ADP [cytosol] + Phosphate [cytosol] + H+ [cytosol] + Pyridoxol [cytosol]. Pyridoxine active transporter, no gene assigned.
- Deoxycytidine [extracellular] ⇌ Deoxycytidine [cytosol]. deoxycytidine transport via diffusion (extracellular to periplasm), no gene assigned.
- H2O [extracellular] + ATP [cytosol] + Mg [extracellular] → ADP [cytosol] + Phosphate [cytosol] + H+ [cytosol] + Mg [cytosol]. Mg2+-Importing Atpase (EC 3.6.3.2, 7.2.2.m), no gene assigned.
- Folate [extracellular] + H+ [extracellular] ⇌ H+ [cytosol] + Folate [cytosol]. Folate Transport Via Proton Simport, no gene assigned.
- Isocitrate [extracellular] + Citrate [extracellular] ⇌ Citrate [cytosol] + Isocitrate [cytosol]. Tricarboxylate Transport Protein, no gene assigned.
- L-Tyrosine [extracellular] ⇌ L-Tyrosine [cytosol]. L-tyrosine transport via diffusion (extracellular to periplasm), no gene assigned.
- Choline [extracellular] + H2O [extracellular] + ATP [cytosol] → ADP [cytosol] + Phosphate [cytosol] + H+ [cytosol] + Choline [cytosol]. Choline Transport Via Abc System, no gene assigned.
- Co2+ [extracellular] + H2O [extracellular] + ATP [cytosol] ⇌ ADP [cytosol] + Phosphate [cytosol] + H+ [cytosol] + Co2+ [cytosol]. Rxnbwi-115367.Ce, no gene assigned.
- H2O [extracellular] + ATP [cytosol] + Ca2+ [extracellular] ⇌ ADP [cytosol] + Phosphate [cytosol] + Ca2+ [cytosol] + H+ [cytosol]. calcium efflux  via ABC system (EC 3.6.3.-, 3.6.3.8, 7.2.2.h), no gene assigned.
- 2 H+ [extracellular] + 2 L-Leucine [extracellular] ⇌ 2 H+ [cytosol] + 2 L-Leucine [cytosol]. Cotransport of L-leucine and H+, no gene assigned.
- Thiamin [extracellular] + H2O [extracellular] + ATP [cytosol] → ADP [cytosol] + Phosphate [cytosol] + H+ [cytosol] + Thiamin [cytosol]. Thiamine Transport Via Abc System (EC 7.6.2.p), no gene assigned.
- Riboflavin [extracellular] ⇌ Riboflavin [cytosol]. Riboflavin permease, no gene assigned.
- Citrulline [extracellular] ⇌ Citrulline [cytosol]. TRANS-RXN-227.cm, no gene assigned.
- 2 Glycine [extracellular] + 2 H+ [extracellular] ⇌ 2 Glycine [cytosol] + 2 H+ [cytosol]. Cotransport of L-glycine and H+, no gene assigned.
- H2O [extracellular] + ATP [cytosol] + L-Asparagine [extracellular] → ADP [cytosol] + Phosphate [cytosol] + H+ [cytosol] + L-Asparagine [cytosol]. L-asparagine transport via ABC system (periplasm) (EC 3.6.3.21), no gene assigned.
- L-Glutamate [extracellular] + L-Aspartate [extracellular] ⇌ L-Glutamate [cytosol] + L-Aspartate [cytosol]. Aspartate-glutamate transporter, no gene assigned.
- L-Glutamate [extracellular] + L-Proline [extracellular] ⇌ L-Glutamate [cytosol] + L-Proline [cytosol]. -, no gene assigned.
- H+ [extracellular] + L-Valine [extracellular] ⇌ H+ [cytosol] + L-Valine [cytosol]. Trans-Rxnbwi-115637.Ce.Maizeexp.Val_Val, no gene assigned.
- L-Isoleucine [extracellular] + H2O [extracellular] + ATP [cytosol] → ADP [cytosol] + Phosphate [cytosol] + H+ [cytosol] + L-Isoleucine [cytosol]. Nonpolar-Amino-Acid-Transporting Atpase (EC 3.6.3.22), no gene assigned.
- D-Glucose [extracellular] + H2O [extracellular] + ATP [cytosol] → ADP [cytosol] + Phosphate [cytosol] + D-Glucose [cytosol] + H+ [cytosol]. D-Glucose-ABC transport (EC 7.5.2.-), no gene assigned.
- L-Arginine [extracellular] + L-Glutamine [extracellular] ⇌ L-Arginine [cytosol] + L-Glutamine [cytosol]. sodium independent glutamine/arginine exchange, no gene assigned.
- 2 L-Alanine [extracellular] + 2 H+ [extracellular] ⇌ 2 L-Alanine [cytosol] + 2 H+ [cytosol]. Cotransport of L-alanine and H+, no gene assigned.
- 2 L-Serine [extracellular] + 2 H+ [extracellular] ⇌ 2 L-Serine [cytosol] + 2 H+ [cytosol]. Cotransport of L-serine and H+, no gene assigned.
- L-Lysine [extracellular] + H+ [extracellular] ⇌ L-Lysine [cytosol] + H+ [cytosol]. L-Lysine Transport Out Via Proton Antiport Reversible, no gene assigned.
- L-Threonine [extracellular] ⇌ L-Threonine [cytosol]. L-threonine transport via diffusion (extracellular to periplasm), no gene assigned.